filtered-Reactions.tbl (DriesClose/Validation-PaRMMoSaHN): 2-oxoglutarate decarboxylation to succinyl-CoA
Organism: an organism or community that the file does not name
9 reactions and 5 genes.

- Pyruvate + NAD + CoA => CO2 + NADH + Acetyl-CoA in the cytosol. pyruvate:NAD+ 2-oxidoreductase (CoA-acetylating) (EC 1.8.1.4, 1.6.4.3), encoded by (KDHFCO_00395 and KDHFCO_00400) or KDHFCO_00385 or KDHFCO_00390 or KDHFCO_12095.
- NAD + Glycine + Tetrahydrofolate => CO2 + NADH + NH3 + 5-10-Methylenetetrahydrofolate in the cytosol. glycine synthase (EC 1.8.1.4, 1.6.4.3), encoded by KDHFCO_00385 or KDHFCO_12095.
- NAD + Dihydrolipoamide <=> H+ + NADH + Lipoamide in the cytosol. Dihydrolipoamide:NAD+ oxidoreductase (EC 1.8.1.4, 1.6.4.3), encoded by KDHFCO_00385 or KDHFCO_12095.
- H+ + NAD + CoA + 2-Oxoadipate => CO2 + NADH + Glutaryl-CoA in the cytosol. 2-oxoadipate dehydrogenase complex (EC 1.8.1.4, 1.6.4.3), encoded by KDHFCO_00385 or KDHFCO_00390 or KDHFCO_12095.
- Dihydrolipoamide + Glutaryl-CoA <=> H+ + CoA + S-Glutaryldihydrolipoamide in the cytosol. Glutaryl-CoA:dihydrolipoamide S-succinyltransferase (EC 2.3.1.61), encoded by KDHFCO_00390.
- NAD + Dihydrolipolprotein <=> H+ + NADH + Lipoylprotein in the cytosol. dihydrolipoylprotein:NAD+ oxidoreductase (EC 1.8.1.4, 1.6.4.3), encoded by KDHFCO_00385 or KDHFCO_12095.
- NAD + 2-Oxoglutarate + CoA => CO2 + NADH + Succinyl-CoA in the cytosol. 2-Oxoglutarate dehydrogenase complex (EC 1.8.1.4, 1.6.4.3), encoded by KDHFCO_00385 or KDHFCO_00390 or KDHFCO_12095.
- Succinyl-CoA + Dihydrolipoamide <=> CoA + S-Succinyldihydrolipoamide in the cytosol. succinyl-CoA:enzyme N6-(dihydrolipoyl)lysine S-succinyltransferase (EC 2.3.1.61), encoded by KDHFCO_00390.
- NAD + Dihydrolipoamide-E <=> H+ + NADH + Enzyme N6-(lipoyl)lysine in the cytosol. enzyme N6-(dihydrolipoyl)lysine:NAD+ oxidoreductase (EC 1.8.1.4, 1.6.4.3), encoded by KDHFCO_00385 or KDHFCO_12095.